One subsystem of output (mishakula-group/BioEMMA_article), a genome-scale metabolic model of an organism or community that the file does not name: 4 reactions and 6 genes.

1. ATP:L-xylulose 5-phosphotransferase, EC 2.7.1.53
   ATP + L-Lyxulose -> H+ + ADP + L-Xylulose 5-phosphate  (cytosol)
   Genes: GJPNBCKF_03030

2. L-ribulose-5-phosphate 3-epimerase, EC 5.1.3.22
   L-ribulose-5-phosphate <-> L-Xylulose 5-phosphate  (cytosol)
   Genes: GJPNBCKF_02842 or GJPNBCKF_03032

3. L-ribulose-5-phosphate 4-epimerase, EC 5.1.3.4
   L-ribulose-5-phosphate <-> D-Xylulose5-phosphate  (cytosol)
   Genes: GJPNBCKF_01559 or GJPNBCKF_02841 or GJPNBCKF_03033

4. ATP:3-dehydro-L-gulonate 6-phosphotransferase, EC 2.7.1.53
   ATP + 3-Dehydro-L-gulonate -> H+ + ADP + 3-keto-L-gulonate-6-phosphate  (cytosol)
   Genes: GJPNBCKF_03030

Genes: GJPNBCKF_03030, GJPNBCKF_02842, GJPNBCKF_03032, GJPNBCKF_01559, GJPNBCKF_02841, GJPNBCKF_03033

Subsystem: L-lyxose degradation